SRR9275136.asm1 (Gibbons-Lab/2021_microbiome_course_data): Transport (part 2 of 2)
Organism: an organism or community that the file does not name
166 reactions and 119 genes.
The model file names no subsystems; reactions are grouped by the subsystem or pathway that their identifiers have in BiGG, VMH, KEGG or MetaCyc, so a group may be only a fragment of its pathway.

85. D-mannose transport via PEP:Pyr PTS
   D-Mannose [extracellular space] + Phosphoenolpyruvate [cytosol] -> D-Mannose 6-phosphate [cytosol] + Pyruvate [cytosol]
   Genes: k141_46_182 or (k141_46_182 and k141_47_113)
   MetaNetX MNXR101401

86. Melibiose transport via ABC system (import)
   ATP [cytosol] + H2O [cytosol] + Melibiose [extracellular space] -> ADP [cytosol] + H+ [cytosol] + Melibiose [cytosol] + Phosphate [cytosol]
   Genes: k141_22_15 and k141_22_16
   MetaNetX MNXR138586

87. D-methionine transport via ABC system
   ATP [cytosol] + H2O [cytosol] + D-Methionine [extracellular space] -> ADP [cytosol] + H+ [cytosol] + D-Methionine [cytosol] + Phosphate [cytosol]
   Genes: (k141_36_28 and k141_36_29 and k141_36_30) or (k141_47_226 and k141_47_227 and k141_47_269)
   Rhea 29767, 29768; MetaNetX MNXR101472

88. L-Methionine S-oxide transport via ABC system
   ATP [cytosol] + H2O [cytosol] + L-Methionine Sulfoxide [extracellular space] -> ADP [cytosol] + H+ [cytosol] + L-Methionine Sulfoxide [cytosol] + Phosphate [cytosol]
   Genes: k141_36_28 and k141_36_30

89. L-Methionine R-oxide transport via ABC system
   ATP [cytosol] + H2O [cytosol] + L-methionine-R-sulfoxide [extracellular space] -> ADP [cytosol] + H+ [cytosol] + L-methionine-R-sulfoxide [cytosol] + Phosphate [cytosol]
   Genes: k141_36_28 and k141_36_30

90. L methionine R oxide transport via ABC system
   ATP [cytosol] + H2O [cytosol] + L methionine R oxide [extracellular space] -> ADP [cytosol] + H+ [cytosol] + L methionine R oxide [cytosol] + Phosphate [cytosol]
   Genes: (k141_36_28 and k141_36_29 and k141_36_30) or (k141_47_226 and k141_47_227 and k141_47_269)
   MetaNetX MNXR101487

91. L methionine S oxide transport via ABC system
   ATP [cytosol] + H2O [cytosol] + L Methionine S oxide [extracellular space] -> ADP [cytosol] + H+ [cytosol] + L Methionine S oxide [cytosol] + Phosphate [cytosol]
   Genes: (k141_36_28 and k141_36_29 and k141_36_30) or (k141_47_226 and k141_47_227 and k141_47_269)
   MetaNetX MNXR101482

92. L-methionine transport via ABC system
   ATP [cytosol] + H2O [cytosol] + L-Methionine [extracellular space] -> ADP [cytosol] + H+ [cytosol] + L-Methionine [cytosol] + Phosphate [cytosol]
   Genes: k141_36_30 or k141_47_344 or k141_47_345 or k141_47_623 or (k141_36_28 and k141_36_30) or (k141_36_28 and k141_36_29 and k141_36_30) or (k141_47_226 and k141_47_227 and k141_47_269)
   Rhea 29779, 29780; MetaNetX MNXR101489

93. D-Mannitol 1-phosphate transport (transport mechanism unknown - evidence from biolog data)
   D-Mannitol 1-phosphate [extracellular space] <-> D-Mannitol 1-phosphate [cytosol]

94. Mannitol transport via PEP:Pyr PTS
   D-Mannitol [extracellular space] + Phosphoenolpyruvate [cytosol] -> D-Mannitol 1-phosphate [cytosol] + Pyruvate [cytosol]
   Genes: k141_46_182
   MetaNetX MNXR101677

95. Methanesulfonate transport via ABC system
   ATP [cytosol] + H2O [cytosol] + Methanesulfonate [extracellular space] -> ADP [cytosol] + H+ [cytosol] + Methanesulfonate [cytosol] + Phosphate [cytosol]
   Genes: k141_47_162
   MetaNetX MNXR101741

96. Sodium proton antiporter (H:NA is 2)
   2 H+ [extracellular space] + Sodium [cytosol] -> 2 H+ [cytosol] + Sodium [extracellular space]
   Genes: k141_46_132
   Rhea 29251, 29252; MetaNetX MNXR101915

97. Nickel transport via ABC system, EC 3.6.3.24
   ATP [cytosol] + H2O [cytosol] + Nickel [extracellular space] -> ADP [cytosol] + H+ [cytosol] + Nickel [cytosol] + Phosphate [cytosol]
   Genes: k141_36_122 or k141_36_29 or (k141_36_122 and k141_36_88 and k141_47_246) or (k141_47_242 and k141_47_243 and k141_47_245)
   Rhea 15557, 15558; MetaNetX MNXR101959

98. OXAt_1
   Oxalate [extracellular space] <-> Oxalate [cytosol]

99. L phenylalanine reversible transport via proton symport
   H+ [extracellular space] + L-Phenylalanine [extracellular space] -> H+ [cytosol] + L-Phenylalanine [cytosol]
   Genes: k141_46_106 or (k141_46_93 and k141_47_45)
   Rhea 28923, 28924; MetaNetX MNXR102635

100. Phosphate transport via ABC system, EC 3.6.3.27
   ATP [cytosol] + H2O [cytosol] + Phosphate [extracellular space] -> ADP [cytosol] + H+ [cytosol] + 2 Phosphate [cytosol]
   Genes: k141_47_27 or k141_47_28 or k141_47_29 or (k141_47_27 and k141_47_29) or (k141_47_28 and k141_47_29) or (k141_47_26 and k141_47_28 and k141_47_29) or (k141_47_27 and k141_47_28 and k141_47_29) or (k141_47_26 and k141_47_27 and k141_47_28 and k141_47_29)
   Rhea 24440, 24441; MetaNetX MNXR102870

101. Propanoyl phosphate transport (transport mechanism unknown - evidence from biolog data)
   Propanoyl phosphate [extracellular space] <-> Propanoyl phosphate [cytosol]

102. Diphosphate transport in via ABC system
   ATP [cytosol] + H2O [cytosol] + Diphosphate [extracellular space] -> ADP [cytosol] + H+ [cytosol] + Phosphate [cytosol] + Diphosphate [cytosol]
   Genes: k141_47_29
   MetaNetX MNXR103111

103. Tripeptide Opp3 transport
   ATP [cytosol] + H2O [cytosol] + Proline-histidine-glutamine tripeptide [extracellular space] -> ADP [cytosol] + H+ [cytosol] + Phosphate [cytosol] + Proline-histidine-glutamine tripeptide [cytosol]
   Genes: k141_36_87 and k141_36_89 and k141_47_246

104. L-proline transport via ABC system
   ATP [cytosol] + H2O [cytosol] + L-Proline [extracellular space] -> ADP [cytosol] + H+ [cytosol] + Phosphate [cytosol] + L-Proline [cytosol]
   Genes: k141_36_30 or k141_47_344 or k141_47_345 or k141_47_623 or (k141_36_29 and k141_36_30)
   Rhea 29815, 29816; MetaNetX MNXR103210

105. Putrescine transport via ABC system, EC 3.6.3.31
   ATP [cytosol] + H2O [cytosol] + Putrescine [extracellular space] -> ADP [cytosol] + H+ [cytosol] + Phosphate [cytosol] + Putrescine [cytosol]
   Genes: k141_30_3 or k141_36_151 or k141_46_121 or k141_47_219 or k141_47_249 or k141_47_411 or (k141_31_11 and k141_47_174)
   Rhea 29995, 29996; MetaNetX MNXR103338

106. Agmatine/putrescine antiporter (periplasm)
   Agmatine [periplasm] + Putrescine [cytosol] <-> Agmatine [cytosol] + Putrescine [periplasm]
   Genes: k141_46_93
   MetaNetX MNXR95553

107. Riboflavin transport in via proton symport
   H+ [extracellular space] + Riboflavin C17H20N4O6 [extracellular space] -> H+ [cytosol] + Riboflavin C17H20N4O6 [cytosol]
   Genes: k141_28_78 and k141_47_374
   MetaNetX MNXR104030

108. L-Rhamnose transport (transport mechanism unknown - evidence from biolog data)
   L-Rhamnose [extracellular space] <-> L-Rhamnose [cytosol]

109. L-rhamnose transport (ATP-dependent)
   ATP [cytosol] + H2O [cytosol] + L-Rhamnose [extracellular space] -> ADP [cytosol] + H+ [cytosol] + Phosphate [cytosol] + L-Rhamnose [cytosol]
   Genes: k141_36_120 and k141_36_123 and k141_36_87 and k141_36_88
   MetaNetX MNXR104040

110. Tripeptide transport
   ATP [cytosol] + H2O [cytosol] + Serine-glutamine-glycine tripeptide [extracellular space] -> ADP [cytosol] + H+ [cytosol] + Phosphate [cytosol] + Serine-glutamine-glycine tripeptide [cytosol]
   Genes: k141_36_87 and k141_36_89 and k141_47_246

111. L-serine transport via ABC system (periplasm)
   ATP [cytosol] + H2O [cytosol] + L-Serine [periplasm] -> ADP [cytosol] + H+ [cytosol] + Phosphate [cytosol] + L-Serine [cytosol]
   Genes: k141_46_78 and k141_46_79 and k141_46_80 and k141_46_81 and k141_47_194
   MetaNetX MNXR104351

112. L serine reversible transport via proton symport
   H+ [extracellular space] + L-Serine [extracellular space] -> H+ [cytosol] + L-Serine [cytosol]
   Genes: k141_46_106 or k141_46_93
   Rhea 28887, 28888; MetaNetX MNXR104352

113. SKMt2
   H+ [extracellular space] + Shikimate [extracellular space] -> H+ [cytosol] + Shikimate [cytosol]
   Genes: k141_46_89
   Rhea 28971, 28972; MetaNetX MNXR104393

114. Siderophore Mediated Iron Acquisition: Staphyloferrin A transport via ABC
   ATP [cytosol] + H2O [cytosol] + Iron bound extracellular staphyloferrin B [extracellular space] -> ADP [cytosol] + Fe2+ [cytosol] + H+ [cytosol] + Phosphate [cytosol] + Staphyloferrin B [cytosol]
   Genes: k141_36_70

115. STFRNBt
   Staphyloferrin B [cytosol] -> Staphyloferrin B [extracellular space]

116. Siderophore Mediated Iron Acquisition: Staphyloferrin B transport via ABC
   ATP [cytosol] + H2O [cytosol] + Iron bound extracellular staphyloferrin A [extracellular space] -> ADP [cytosol] + Fe2+ [cytosol] + H+ [cytosol] + Phosphate [cytosol] + Staphyloferrin A [cytosol]
   Genes: k141_36_70

117. Siderophore Mediated Iron Acquisition: Staphyloferrin A export
   ATP [cytosol] + H2O [cytosol] + Staphyloferrin A [cytosol] -> ADP [cytosol] + H+ [cytosol] + Phosphate [cytosol] + Staphyloferrin A [extracellular space]
   Genes: k141_36_70

118. Spermidine transport via ABC system, EC 3.6.3.31
   ATP [cytosol] + H2O [cytosol] + Spermidine [extracellular space] -> ADP [cytosol] + H+ [cytosol] + Phosphate [cytosol] + Spermidine [cytosol]
   Genes: k141_30_3 or k141_36_151 or k141_47_219 or (k141_31_11 and k141_47_174)
   Rhea 29999, 30000; MetaNetX MNXR104494

119. Sucrose ABC transporter (periplasm)
   ATP [cytosol] + H2O [cytosol] + Sucrose [periplasm] -> ADP [cytosol] + H+ [cytosol] + Phosphate [cytosol] + Sucrose [cytosol]
   Genes: k141_22_15 and k141_23_25 and k141_46_170
   MetaNetX MNXR104639

120. Sucrose transport via PEP:Pyr PTS
   Phosphoenolpyruvate [cytosol] + Sucrose [extracellular space] -> Pyruvate [cytosol] + Sucrose 6-phosphate [cytosol]
   Genes: k141_46_182 or k141_47_113 or (k141_46_182 and k141_47_113)
   MetaNetX MNXR104643

121. Sulfate transport via ABC system, EC 3.6.3.25
   ATP [cytosol] + H2O [cytosol] + Sulfate [extracellular space] -> ADP [cytosol] + H+ [cytosol] + Phosphate [cytosol] + Sulfate [cytosol]
   Genes: k141_28_65 or k141_36_151 or k141_36_92
   Rhea 10192, 10193; MetaNetX MNXR104655

122. Sulfur diffusion
   Sulfur [extracellular space] <-> Sulfur [cytosol]
   Genes: none (spontaneous)
   MetaNetX MNXR138845

123. Tartrate/succinate antiporter
   Succinate [cytosol] + L-tartrate [extracellular space] <-> Succinate [extracellular space] + L-tartrate [cytosol]
   Rhea 29259, 29260; MetaNetX MNXR104723

124. Taurine transport via ABC system, EC 3.6.3.36
   ATP [cytosol] + H2O [cytosol] + Taurine [extracellular space] -> ADP [cytosol] + H+ [cytosol] + Phosphate [cytosol] + Taurine [cytosol]
   Genes: k141_47_162 or k141_47_249 or k141_47_411 or k141_47_723
   Rhea 14613, 14614; MetaNetX MNXR104732

125. Thiamine transport via ABC system
   ATP [cytosol] + H2O [cytosol] + Thiamin [extracellular space] -> ADP [cytosol] + H+ [cytosol] + Phosphate [cytosol] + Thiamin [cytosol]
   Genes: k141_28_65 and k141_36_16
   MetaNetX MNXR138862

126. L threonine reversible transport via proton symport
   H+ [extracellular space] + L-Threonine [extracellular space] -> H+ [cytosol] + L-Threonine [cytosol]
   Genes: k141_46_106
   Rhea 28883, 28884; MetaNetX MNXR104850

127. Trehalose  transport via ABC system
   ATP [cytosol] + H2O [cytosol] + Trehalose [extracellular space] -> ADP [cytosol] + H+ [cytosol] + Phosphate [cytosol] + Trehalose [cytosol]
   Genes: k141_22_16 or (k141_23_25 and k141_23_5)
   MetaNetX MNXR104930

128. Trehalose transport via PEP:Pyr PTS, EC 2.7.1.69
   Phosphoenolpyruvate [cytosol] + Trehalose [extracellular space] -> Pyruvate [cytosol] + Alpha,alpha'-Trehalose 6-phosphate [cytosol]
   Genes: k141_46_182
   MetaNetX MNXR104931

129. L tryptophan reversible transport via proton symport
   H+ [extracellular space] + L-Tryptophan [extracellular space] -> H+ [cytosol] + L-Tryptophan [cytosol]
   Genes: k141_46_106 or k141_46_93
   Rhea 28879, 28880; MetaNetX MNXR104950

130. Thiosulfate transport via ABC system, EC 3.6.3.25
   ATP [cytosol] + H2O [cytosol] + Thiosulfate [extracellular space] -> ADP [cytosol] + H+ [cytosol] + Phosphate [cytosol] + Thiosulfate [cytosol]
   Genes: k141_36_92
   Rhea 29871, 29872; MetaNetX MNXR104964

131. L tyrosine reversible transport via proton symport
   H+ [extracellular space] + L-Tyrosine [extracellular space] -> H+ [cytosol] + L-Tyrosine [cytosol]
   Genes: k141_46_106 or k141_46_93
   Rhea 28875, 28876; MetaNetX MNXR105003

132. Urate permease
   H+ [extracellular space] + Urate [extracellular space] -> H+ [cytosol] + Urate [cytosol]
   Genes: k141_28_47 or k141_47_539
   MetaNetX MNXR105146

133. Uracil transport in via proton symport
   H+ [extracellular space] + Uracil [extracellular space] -> H+ [cytosol] + Uracil [cytosol]
   Genes: k141_28_47 or k141_47_407
   Rhea 29239, 29240; MetaNetX MNXR105148

134. L-valine transport via ABC system
   ATP [cytosol] + H2O [cytosol] + L-Valine [extracellular space] -> ADP [cytosol] + H+ [cytosol] + Phosphate [cytosol] + L-Valine [cytosol]
   Genes: k141_47_344 or k141_47_345 or k141_47_623 or (k141_47_194 and k141_47_195 and k141_47_196 and k141_47_197 and k141_47_198)
   Rhea 29803, 29804; MetaNetX MNXR105187

135. L valine reversible transport via proton symport
   H+ [extracellular space] + L-Valine [extracellular space] -> H+ [cytosol] + L-Valine [cytosol]
   Genes: k141_47_259 or (k141_47_425 and k141_47_426)
   MetaNetX MNXR105188

136. Xanthine transport in via proton symport
   H+ [extracellular space] + Xanthine [extracellular space] -> H+ [cytosol] + Xanthine [cytosol]
   Genes: k141_47_539
   Rhea 29663, 29664; MetaNetX MNXR105227

137. Xylotriose ABC transport
   ATP [cytosol] + H2O [cytosol] + Xylotriose [extracellular space] -> ADP [cytosol] + H+ [cytosol] + Phosphate [cytosol] + Xylotriose [cytosol]
   Genes: k141_47_544
   MetaNetX MNXR105250

138. Oligo-xylan ABC transport
   ATP [cytosol] + H2O [cytosol] + Xylan (4 backbone units, 1 glcur side chain) [extracellular space] -> ADP [cytosol] + H+ [cytosol] + Phosphate [cytosol] + Xylan (4 backbone units, 1 glcur side chain) [cytosol]
   Genes: k141_47_544 or (k141_36_120 and k141_36_87 and k141_36_88)
   MetaNetX MNXR105251

139. Xylobiose ABC transport
   ATP [cytosol] + H2O [cytosol] + Xylobiose [extracellular space] -> ADP [cytosol] + H+ [cytosol] + Phosphate [cytosol] + Xylobiose [cytosol]
   Genes: k141_47_544
   MetaNetX MNXR105252

140. D-xylose transport via ABC system
   ATP [cytosol] + H2O [cytosol] + D-Xylose [extracellular space] -> ADP [cytosol] + H+ [cytosol] + Phosphate [cytosol] + D-Xylose [cytosol]
   Genes: k141_47_544 or (k141_46_78 and k141_47_357) or (k141_36_120 and k141_36_87 and k141_36_88)
   Rhea 29899, 29900; MetaNetX MNXR105268

141. D-xylose transport in via proton symport
   H+ [extracellular space] + D-Xylose [extracellular space] -> H+ [cytosol] + D-Xylose [cytosol]
   Genes: k141_22_44 or k141_30_3
   Rhea 28959, 28960; MetaNetX MNXR105271

142. Facilitated diffusion
   Folate [extracellular space] -> Folate [cytosol]
   Genes: k141_28_78 and k141_47_374
   MetaNetX MNXR105408

143. Acetoin transport via ABC system
   R Acetoin [extracellular space] + ATP [cytosol] + H2O [cytosol] -> R Acetoin [cytosol] + ADP [cytosol] + H+ [cytosol] + Phosphate [cytosol]
   Genes: k141_47_377 or (k141_28_19 and k141_47_276 and k141_47_278)
   MetaNetX MNXR95424

144. Acetoin efflux  via ABC system
   R Acetoin [cytosol] + ATP [cytosol] + H2O [cytosol] -> R Acetoin [extracellular space] + ADP [cytosol] + H+ [cytosol] + Phosphate [cytosol]
   Genes: k141_28_19 and k141_47_276 and k141_47_278
   MetaNetX MNXR95425

145. Cadminum transport out via antiport
   Cadmium [cytosol] + H+ [extracellular space] + Potassium [extracellular space] -> Cadmium [extracellular space] + H+ [cytosol] + Potassium [cytosol]
   Genes: k141_36_144
   MetaNetX MNXR96498

146. Potassium transport via uniport (facilitated diffusion)
   Potassium [extracellular space] <-> Potassium [cytosol]
   Genes: k141_28_25
   Rhea 29463, 29464; MetaNetX MNXR100950

147. Ammonium transport out via K+ antiport
   Potassium [cytosol] + Ammonium [extracellular space] -> Potassium [extracellular space] + Ammonium [cytosol]
   Genes: k141_46_133
   MetaNetX MNXR101952

148. Potassium ABC transporter, EC 3.6.3.10, 3.6.3.12
   ATP [cytosol] + H2O [cytosol] + Potassium [extracellular space] -> ADP [cytosol] + H+ [cytosol] + Potassium [cytosol] + Phosphate [cytosol]
   Genes: k141_46_64
   Rhea 16777, 16778; MetaNetX MNXR100657

149. Zinc transport out via antiport
   H+ [extracellular space] + Potassium [extracellular space] + Zinc [cytosol] -> H+ [cytosol] + Potassium [cytosol] + Zinc [extracellular space]
   Genes: k141_36_144
   MetaNetX MNXR105279

150. Zinc transport via ABC system, EC 3.6.3.5
   ATP [cytosol] + H2O [cytosol] + Zinc [extracellular space] -> ADP [cytosol] + H+ [cytosol] + Phosphate [cytosol] + Zinc [cytosol]
   Genes: k141_36_151 or k141_46_64 or k141_47_457 or k141_47_458 or k141_47_604 or (k141_47_458 and k141_47_460) or (k141_47_242 and k141_47_243 and k141_47_245)
   Rhea 29795, 29796; MetaNetX MNXR105281

151. Choline transport via ABC system
   ATP [cytosol] + Choline [extracellular space] + H2O [cytosol] -> ADP [cytosol] + Choline [cytosol] + H+ [cytosol] + Phosphate [cytosol]
   Genes: k141_28_46 or k141_36_70 or (k141_28_19 and k141_41_101)
   Rhea 38715, 38716; MetaNetX MNXR96691

152. T00114b
   ATP [cytosol] + Choline [cytosol] + H2O [cytosol] -> ADP [cytosol] + Choline [extracellular space] + H+ [cytosol] + Phosphate [cytosol]

153. Cobalt (Co+2) transport via diffusion (extracellular to cytoplasm)
   Co2+ [cytosol] <-> Co2+ [extracellular space]
   Genes: k141_47_738
   Rhea 28578, 28579; MetaNetX MNXR96821

154. Cobalt transport via ABC system
   ATP [cytosol] + Co2+ [extracellular space] + H2O [cytosol] -> ADP [cytosol] + Co2+ [cytosol] + H+ [cytosol] + Phosphate [cytosol]
   Genes: k141_28_78 or k141_47_374 or k141_47_589 or (k141_47_242 and k141_47_243 and k141_47_245)
   Rhea 32779, 32780; MetaNetX MNXR96862

155. Copper transport via ABC system, EC 3.6.3.4
   ATP [cytosol] + Copper [extracellular space] + H2O [cytosol] -> ADP [cytosol] + Copper [cytosol] + H+ [cytosol] + Phosphate [cytosol]
   Genes: k141_17_12
   Rhea 10376, 10377; MetaNetX MNXR96952

156. Copper export via ATPase, EC 3.6.3.4
   ATP [cytosol] + Copper [cytosol] + H2O [cytosol] -> ADP [cytosol] + Copper [extracellular space] + H+ [cytosol] + Phosphate [cytosol]
   Genes: k141_17_12
   Rhea 10376, 10377; MetaNetX MNXR96950

157. Magnesium transport via ABC system, EC 3.6.3.2
   ATP [cytosol] + H2O [cytosol] + Magnesium [extracellular space] -> ADP [cytosol] + H+ [cytosol] + Magnesium [cytosol] + Phosphate [cytosol]
   Genes: k141_47_738
   Rhea 10260, 10261; MetaNetX MNXR101505

158. Magnesium transport in/out via permease (no H+)
   Magnesium [cytosol] <-> Magnesium [extracellular space]
   Genes: k141_47_738
   Rhea 29827, 29828; MetaNetX MNXR101507

159. Manganese transport via ABC system, EC 3.6.3.35
   ATP [cytosol] + H2O [cytosol] + Manganese [extracellular space] -> ADP [cytosol] + H+ [cytosol] + Manganese [cytosol] + Phosphate [cytosol]
   Genes: k141_36_151 or k141_47_710 or (k141_47_457 and k141_47_458) or (k141_47_458 and k141_47_460)
   Rhea 17365, 17366; MetaNetX MNXR101680

160. T0034b, EC 3.6.3.35
   ATP [cytosol] + H2O [cytosol] + Manganese [cytosol] -> ADP [cytosol] + H+ [cytosol] + Manganese [extracellular space] + Phosphate [cytosol]
   Genes: k141_47_457

161. Manganese transport in via proton symport
   H+ [extracellular space] + Manganese [extracellular space] -> H+ [cytosol] + Manganese [cytosol]
   Genes: k141_41_16
   Rhea 29007, 29008; MetaNetX MNXR101681

162. Mn2t
   2 H+ [extracellular space] + Manganese [cytosol] -> 2 H+ [cytosol] + Manganese [extracellular space]
   Genes: k141_41_16

163. Molybdate transport via ABC system, EC 3.6.3.29
   ATP [cytosol] + H2O [cytosol] + Molybdate [extracellular space] -> ADP [cytosol] + H+ [cytosol] + Molybdate [cytosol] + Phosphate [cytosol]
   Genes: k141_28_46 or (k141_46_248 and k141_47_174)
   Rhea 22020, 22021; MetaNetX MNXR101689

164. T06232b, EC 3.6.3.29
   ATP [cytosol] + H2O [cytosol] + Molybdate [cytosol] -> ADP [cytosol] + H+ [cytosol] + Molybdate [extracellular space] + Phosphate [cytosol]
   Genes: k141_46_248 and k141_47_174

165. D-ribose transport via ABC system, EC 3.6.3.17
   ATP [cytosol] + H2O [cytosol] + D-Ribose [extracellular space] -> ADP [cytosol] + H+ [cytosol] + Phosphate [cytosol] + D-Ribose [cytosol]
   Genes: (k141_23_18 and k141_30_4) or (k141_23_25 and k141_23_5) or (k141_47_357 and k141_47_358) or (k141_47_357 and k141_47_359) or (k141_23_25 and k141_46_169 and k141_46_170) or (k141_41_101 and k141_47_356 and k141_47_359) or (k141_47_356 and k141_47_357 and k141_47_358) or (k141_47_356 and k141_47_357 and k141_47_359)
   Rhea 29903, 29904; MetaNetX MNXR104034

166. D ribose transport out via ABC system
   ATP [cytosol] + H2O [cytosol] + D-Ribose [cytosol] -> ADP [cytosol] + H+ [cytosol] + Phosphate [cytosol] + D-Ribose [extracellular space]
   Genes: k141_47_356 and k141_47_357 and k141_47_359
   Rhea 29903, 29904; MetaNetX MNXR104035